One subsystem of Lactobacillus johnsonii strain UMNLJ113 (Tjmoutinho/Lactobacillus), a genome-scale metabolic model of Lactobacillus johnsonii: 9 reactions and 9 genes.
The model file names no subsystems; reactions are grouped by the subsystem or pathway that their identifiers have in BiGG, VMH, KEGG or MetaCyc, so a group may be only a fragment of its pathway.

1. ATP:(R)-mevalonate 5-phosphotransferase, EC 2.7.1.36
   ATP + Mevalonic acid ⇌ ADP + H+ + 5-phosphomevalonate  (cytosol)
   Genes: 33959_._348_._peg_._28 or 33959_._348_._peg_._1577

2. ATP:(R)-5-phosphomevalonate phosphotransferase, EC 2.7.4.2
   ATP + H+ + 5-phosphomevalonate ⇌ ADP + 5-diphosphomevalonate  (cytosol)
   Genes: 33959_._348_._peg_._30

3. ATP:(R)-5-diphosphomevalonate carboxy-lyase (adding ATP; isopentenyl-diphosphate-forming), EC 4.1.1.33
   ATP + 5-diphosphomevalonate → ADP + Phosphate + CO2 + Isopentenyldiphosphate  (cytosol)
   Genes: 33959_._348_._peg_._29

4. trans,trans-Farnesyl-diphosphate:isopentenyl-diphosphate farnesyltranstransferase, EC 2.5.1.29
   Isopentenyldiphosphate + Farnesyldiphosphate → PPi + H+ + Geranylgeranyl diphosphate  (cytosol)
   Genes: 33959_._348_._peg_._1158

5. Isopentenyl-diphosphate delta3-delta2-isomerase, EC 5.3.3.2
   Isopentenyldiphosphate ⇌ DMAPP  (cytosol)
   Genes: 33959_._348_._peg_._31

6. Dimethylallyl-diphosphate:isopentenyl-diphosphate, EC 2.5.1.1
   Isopentenyldiphosphate + DMAPP → PPi + H+ + Geranyldiphosphate  (cytosol)
   Genes: 33959_._348_._peg_._787

7. Geranyl-diphosphate:isopentenyl-diphosphate geranyltrans-transferase, EC 2.5.1.10
   Isopentenyldiphosphate + Geranyldiphosphate → PPi + H+ + Farnesyldiphosphate  (cytosol)
   Genes: 33959_._348_._peg_._787 or 33959_._348_._peg_._787

8. Undecaprenyl diphosphate synthase, EC 2.5.1.31
   8 Isopentenyldiphosphate + Farnesyldiphosphate ⇌ 8 PPi + 8 H+ + Bactoprenyl diphosphate  (cytosol)
   Genes: 33959_._348_._peg_._1422

9. (R)-Mevalonate:NAD+ oxidoreductase (CoA-acetylating), EC 1.1.1.88
   2 NAD + CoA + Mevalonic acid ⇌ 2 NADH + 2 H+ + HMG-CoA  (cytosol)
   Genes: 33959_._348_._peg_._275

Subsystem: Terpenoid backbone biosynthesis